Cardiolipin Biosynthesis CL(i-12:0/a-15:0/i-14:0/i-15:0) (SMP0049920, PW050828)

Organism: Homo sapiens
Category: Disease

Steps:
1. NADH + Dihydroxyacetone phosphate + Hydrogen Ion => NAD + Glycerol 3-phosphate; catalysed by Glycerol-3-phosphate dehydrogenase [NAD(+)], cytoplasmic (GPD1)
2. Isododecanoyl-CoA + Glycerol 3-phosphate => Coenzyme A + LPA(i-12:0/0:0); catalysed by Glycerol-3-phosphate acyltransferase 1, mitochondrial (GPAM)
3. LPA(i-12:0/0:0) + Anteisopentadecanoyl-CoA => Coenzyme A + PA(i-12:0/a-15:0); catalysed by 1-acyl-sn-glycerol-3-phosphate acyltransferase epsilon (AGPAT5)
4. Cytidine triphosphate + PA(i-12:0/a-15:0) => CDP-DG(i-12:0/a-15:0) + Pyrophosphate; catalysed by Phosphatidate cytidylyltransferase 2 (CDS2); EC 2.7.7.41
5. CDP-DG(i-12:0/a-15:0) + Glycerol 3-phosphate => Cytidine monophosphate + PGP(i-12:0/a-15:0); catalysed by CDP-diacylglycerol--glycerol-3-phosphate 3-phosphatidyltransferase, mitochondrial (PGS1); EC 2.7.8.5
6. Water + PGP(i-12:0/a-15:0) => PG(i-12:0/a-15:0) + Phosphate; catalysed by Phosphatidylglycerophosphatase and protein-tyrosine phosphatase 1 (PTPMT1)
7. CDP-DG(i-14:0/i-15:0) + PG(i-12:0/a-15:0) => Cytidine monophosphate + CL(i-12:0/a-15:0/i-14:0/i-15:0); catalysed by Cardiolipin synthase (CRLS1)

Linked pathways:
Glycolysis via Dihydroxyacetone phosphate

Proteins:
Phosphatidate cytidylyltransferase 2 (CDS2, O95674); Cardiolipin synthase (CRLS1, Q9UJA2); CDP-diacylglycerol--glycerol-3-phosphate 3-phosphatidyltransferase, mitochondrial (PGS1, Q32NB8); Glycerol-3-phosphate acyltransferase 1, mitochondrial (GPAM, Q9HCL2); Glycerol-3-phosphate dehydrogenase [NAD(+)], cytoplasmic (GPD1, P21695); Phosphatidylglycerophosphatase and protein-tyrosine phosphatase 1 (PTPMT1, Q8WUK0); 1-acyl-sn-glycerol-3-phosphate acyltransferase epsilon (AGPAT5, Q9NUQ2)

Metabolites:
Anteisopentadecanoyl-CoA; CDP-DG(i-12:0/a-15:0); CDP-DG(i-14:0/i-15:0); CL(i-12:0/a-15:0/i-14:0/i-15:0); Coenzyme A; Cytidine monophosphate; Cytidine triphosphate; Dihydroxyacetone phosphate; Glycerol 3-phosphate; Hydrogen Ion; Isododecanoyl-CoA; LPA(i-12:0/0:0); NAD; NADH; PA(i-12:0/a-15:0); PG(i-12:0/a-15:0); PGP(i-12:0/a-15:0); Phosphate; Pyrophosphate; Water

Summary:
Cardiolipin (CL) is an important component of the inner mitochondrial membrane where it constitutes about 20% of the total lipid composition. It is essential for the optimal function of numerous enzymes that are involved in mitochondrial energy metabolism. (Wikipedia) Cardiolipin biosynthesis occurs mainly in the mitochondria, but there also exists an alternative synthesis route for CDP-diacylglycerol that takes place in the endoplasmic reticulum. This second route may supplement this pathway. All membrane-localized enzymes are coloured dark green in the image. First, dihydroxyacetone phosphate (or glycerone phosphate) from glycolysis is used by the cytosolic enzyme glycerol-3-phosphate dehydrogenase [NAD(+)] to synthesize sn-glycerol 3-phosphate. Second, the mitochondrial outer membrane enzyme glycerol-3-phosphate acyltransferase esterifies an acyl-group to the sn-1 position of sn-glycerol 3-phosphate to form 1-acyl-sn-glycerol 3-phosphate (lysophosphatidic acid or LPA). Third, the enzyme 1-acyl-sn-glycerol-3-phosphate acyltransferase converts LPA into phosphatidic acid (PA or 1,2-diacyl-sn-glycerol 3-phosphate) by esterifying an acyl-group to the sn-2 position of the glycerol backbone. PA is then transferred to the inner mitochondrial membrane to continue cardiolipin synthesis. Fourth, magnesium-dependent phosphatidate cytidylyltransferase catalyzes the conversion of PA into CDP-diacylglycerol. Fifth, CDP-diacylglycerol--glycerol-3-phosphate 3-phosphatidyltransferase synthesizes phosphatidylglycerophosphate (PGP). Sixth, phosphatidylglycerophosphatase and protein-tyrosine phosphatase dephosphorylates PGP to form phosphatidylglycerol (PG). Last, cardiolipin synthase catalyzes the synthesis of cardiolipin by transferring a phosphatidyl group from a second CDP-diacylglycerol to PG. It requires a divalent metal cation cofactor. Newly synthesized cardiolipins undergo remodeling, a process carried out by the enzyme tafazzin. A mutated tafazzin gene disrupts this post-synthetic remodeling and causes Barth syndrome (BTHS), an X-linked human disease (PMID: 16973164). BTHS patients seem to lack acyl specificity and consequently, many potential cardiolipin species can exist (PMID: 16226238).

References:
PMID 16678169, PMID 21173190, PMID 22409430, PMID 18238778, PMID 16460752, PMID 24549054, PMID 7772607, PMID 14702039, PMID 17974005